Aminosugars metabolism in Arabidopsis thaliana
Subsystem of Model Exported from COBRA Toolbox (LucianaMartins26/DielModels), a genome-scale metabolic model of Arabidopsis thaliana. It holds 12 reactions and 14 genes.

1. NADH-cytochrome b5 reductase, EC 1.6.2.2
   2 Ferricytochrome b5 Day + H+_c Day + NADH Day → 2 Ferrocytochrome b5 Day + NAD+ Day  (unknownCompartment3 Day)
   Genes: CBR

2. glucosamine--fructose-6-phosphate aminotransferase [isomerizing], putative / hexosephosphate aminotransferase, putative / glucosamine-6-phosphate synthase, putative / D-fructose-6-phosphate amidotransferase, putative / GLCN6P synthase, putative, EC 2.6.1.16
   D-Fructose 6-phosphate Day + L-Glutamine_c Day ⇌ D-Glucosamine 6-phosphate Day + L-Glutamate_c Day  (unknownCompartment3 Day)

3. GCN5-related N-acetyltransferase (GNAT) family, EC 2.3.1.4
   Acetyl-CoA Day + D-Glucosamine 6-phosphate Day ⇌ CoA_c Day + N-Acetyl-D-glucosamine 6-phosphate Day  (unknownCompartment3 Day)
   Genes: GNA1

4. N-acetylglucosamine-phosphate mutase, EC 5.4.2.3
   N-Acetyl-D-glucosamine 6-phosphate Day ⇌ N-Acetyl-D-glucosamine 1-phosphate Day  (unknownCompartment3 Day)
   Genes: DRT101

5. UDP-N-acetylglucosamine pyrophosphorylase-related, EC 2.7.7.23
   N-Acetyl-D-glucosamine 1-phosphate Day + UTP_c Day ⇌ Pyrophosphate_c Day + UDP-N-acetyl-D-glucosamine Day  (unknownCompartment3 Day)
   Genes: GlcNAc1pUT1

6. UDP-N-acetylglucosamine pyrophosphorylase-related, EC 2.7.7.23
   N-Acetyl-alpha-D-glucosamine 1-phosphate Day + UTP_c Day ⇌ Pyrophosphate_c Day + UDP-N-acetyl-D-glucosamine Day  (unknownCompartment3 Day)
   Genes: GlcNAc1pUT1

7. DRT101 (DNA-DAMAGE-REPAIR/TOLERATION 101); intramolecular transferase, phosphotransferases, EC 5.4.2.3
   N-Acetyl-D-glucosamine 6-phosphate Day ⇌ N-Acetyl-alpha-D-glucosamine 1-phosphate Day  (unknownCompartment3 Day)
   Genes: DRT101

8. hexokinase, putative, EC 2.7.1.8
   ATP_c Day + D-Glucosamine Day → ADP_c Day + D-Glucosamine 6-phosphate Day  (unknownCompartment3 Day)

9. glycosyl hydrolase family 1 protein / beta-glucosidase, putative (BG1), EC 3.2.1.-
   D-Glucosamine Day → D-Glucosaminide Day + H2O_c Day  (unknownCompartment3 Day)
   Genes: ISA1 or BGLU27 or ISA3 or BGLU31 or BGLU32

10. glycosyl hydrolase family 20 protein, EC 3.2.1.52
   Chitobiose Day + H2O_c Day → 2 N-Acetyl-D-glucosamine Day  (unknownCompartment3 Day)
   Genes: HEXO2 or HEXO1

11. basic endochitinase, EC 3.2.1.14
   H2O_c Day → Chitin Day + N-Acetyl-D-glucosamine Day  (unknownCompartment3 Day)
   Genes: HCHIB or EP3 or CHIA

12. basic endochitinase, EC 3.2.1.14
   H2O_c Day → Chitin Day + N-Acetyl-D-glucosaminide Day  (unknownCompartment3 Day)
   Genes: HCHIB or EP3 or CHIA